Biosynthesis of nucleotide sugars - Brevundimonas albigilva
KEGG pathway balb01250
Organism: Brevundimonas albigilva (Prokaryotes > Bacteria > Alphaproteobacteria > Brevundimonas)
The steps and any description are KEGG's general ones. This genome's genes are matched to them by orthology.
Class: Pathway map

## UDP-MurNAc biosynthesis, Fru-6P => UDP-MurNAc (module M00995, complete in this genome)
(1) D-Fructose 6-phosphate => D-Glucosamine 6-phosphate. L-Glutamine + D-Fructose 6-phosphate <=> L-Glutamate + D-Glucosamine 6-phosphate (R00768, EC 2.6.1.16). Catalysed by glutamine---fructose-6-phosphate transaminase (isomerizing): M8231_05790, glmS (M8231_12690), glmS (M8231_14705).
(2) D-Glucosamine 6-phosphate => alpha-D-Glucosamine 1-phosphate. alpha-D-Glucosamine 1-phosphate <=> D-Glucosamine 6-phosphate (R02060, EC 5.4.2.10). Catalysed by phosphoglucosamine mutase: glmM (M8231_12695).
(3) alpha-D-Glucosamine 1-phosphate => N-Acetyl-alpha-D-glucosamine 1-phosphate. Acetyl-CoA + alpha-D-Glucosamine 1-phosphate <=> CoA + N-Acetyl-alpha-D-glucosamine 1-phosphate (R05332, EC 2.3.1.157). Catalysed by bifunctional UDP-N-acetylglucosamine pyrophosphorylase / glucosamine-1-phosphate N-acetyltransferase: glmU (M8231_06245).
(4) N-Acetyl-alpha-D-glucosamine 1-phosphate => UDP-N-acetyl-alpha-D-glucosamine. UTP + N-Acetyl-alpha-D-glucosamine 1-phosphate <=> Diphosphate + UDP-N-acetyl-alpha-D-glucosamine (R00416, EC 2.7.7.23). Catalysed by bifunctional UDP-N-acetylglucosamine pyrophosphorylase / glucosamine-1-phosphate N-acetyltransferase: glmU.
(5) UDP-N-acetyl-alpha-D-glucosamine => UDP-N-acetyl-3-(1-carboxyvinyl)-D-glucosamine. Phosphoenolpyruvate + UDP-N-acetyl-alpha-D-glucosamine <=> UDP-N-acetyl-3-(1-carboxyvinyl)-D-glucosamine + Orthophosphate (R00660, EC 2.5.1.7). Catalysed by UDP-N-acetylglucosamine 1-carboxyvinyltransferase: murA (M8231_05325).
(6) UDP-N-acetyl-3-(1-carboxyvinyl)-D-glucosamine => UDP-N-acetylmuramate. UDP-N-acetylmuramate + NAD+ <=> UDP-N-acetyl-3-(1-carboxyvinyl)-D-glucosamine + NADH + H+ (R03191, EC 1.3.1.98). Catalysed by UDP-N-acetylmuramate dehydrogenase: murB (M8231_11240). Alternatively: UDP-N-acetylmuramate + NADP+ <=> UDP-N-acetyl-3-(1-carboxyvinyl)-D-glucosamine + NADPH + H+ (R03192, EC 1.3.1.98). Catalysed by UDP-N-acetylmuramate dehydrogenase: murB.

## dTDP-L-Rha biosynthesis, Glc-1P => dTDP-L-Rha (module M00793, complete in this genome)
(1) D-Glucose 1-phosphate => dTDP-glucose. dTTP + D-Glucose 1-phosphate <=> Diphosphate + dTDP-glucose (R02328, EC 2.7.7.24). Catalysed by glucose-1-phosphate thymidylyltransferase: rfbA (M8231_12610).
(2) dTDP-glucose => dTDP-4-oxo-6-deoxy-D-glucose. dTDP-glucose <=> dTDP-4-oxo-6-deoxy-D-glucose + H2O (R06513, EC 4.2.1.46). Catalysed by dTDP-glucose 4,6-dehydratase: rfbB (M8231_12620).
(3) dTDP-4-oxo-6-deoxy-D-glucose <=> dTDP-4-dehydro-beta-L-rhamnose (R06514, EC 5.1.3.13). Catalysed by dTDP-4-dehydrorhamnose 3,5-epimerase: rfbC (M8231_12625).
(4) dTDP-4-dehydro-beta-L-rhamnose => dTDP-L-rhamnose. dTDP-L-rhamnose + NADP+ <=> dTDP-4-dehydro-beta-L-rhamnose + NADPH + H+ (R02777, EC 1.1.1.133). Catalysed by dTDP-4-dehydrorhamnose reductase: rfbD (M8231_12615).

## UDP-Glc biosynthesis, Glc => UDP-Glc (module M00549, complete in this genome)
(1) alpha-D-Glucose => alpha-D-Glucose 6-phosphate. ATP + alpha-D-Glucose <=> ADP + alpha-D-Glucose 6-phosphate (R01786, EC 2.7.1.2). Catalysed by glucokinase: glk (M8231_10530).
(2) alpha-D-Glucose 6-phosphate => D-Glucose 1-phosphate. D-Glucose 1-phosphate <=> alpha-D-Glucose 6-phosphate (R00959, EC 5.4.2.2). Catalysed by phosphomannomutase / phosphoglucomutase: M8231_12395.
(3) D-Glucose 1-phosphate => UDP-glucose. UTP + D-Glucose 1-phosphate <=> Diphosphate + UDP-glucose (R00289, EC 2.7.7.9). Catalysed by UTP--glucose-1-phosphate uridylyltransferase: galU (M8231_00415).

## UDP-GlcA/GalA biosynthesis, UDP-Glc => UDP-GlcA => UDP-GalA (module M00999, complete in this genome)
(1) UDP-glucose => UDP-glucuronate. UDP-glucose + H2O + 2 NAD+ <=> UDP-glucuronate + 2 NADH + 2 H+ (R00286, EC 1.1.1.22). Catalysed by UDPglucose 6-dehydrogenase: M8231_01795.
(2) UDP-glucuronate <=> UDP-D-galacturonate (R01385, EC 5.1.3.6). Catalysed by UDP-glucuronate 4-epimerase: M8231_01800.

## UDP-ManNAcA biosynthesis, UDP-GlcNAc => UDP-ManNAcA (module M01014, complete in this genome)
(1) UDP-N-acetyl-alpha-D-glucosamine <=> UDP-N-acetyl-D-mannosamine (R00420, EC 5.1.3.14). Catalysed by UDP-N-acetylglucosamine 2-epimerase (non-hydrolysing): wecB (M8231_14715).
(2) UDP-N-acetyl-D-mannosamine => UDP-N-acetyl-D-mannosaminouronate. UDP-N-acetyl-D-mannosamine + 2 NAD+ + H2O <=> UDP-N-acetyl-D-mannosaminouronate + 2 NADH + 2 H+ (R03317, EC 1.1.1.336). Catalysed by UDP-N-acetyl-D-mannosaminuronic acid dehydrogenase: wecC (M8231_14720).

## ADP-LDmanHep biosynthesis, sedoheptulose-7P => ADP-LDmanHep (module M00064, partly present)
(1) Sedoheptulose 7-phosphate => D-glycero-beta-D-manno-Heptose 7-phosphate. Reaction R05645. No gene is listed for this step.
(2) D-glycero-beta-D-manno-Heptose 7-phosphate => D-glycero-beta-D-manno-Heptose 1,7-bisphosphate. ATP + D-glycero-beta-D-manno-Heptose 7-phosphate <=> ADP + D-glycero-beta-D-manno-Heptose 1,7-bisphosphate (R05646, EC 2.7.1.167). Catalysed by D-beta-D-heptose 7-phosphate kinase / D-beta-D-heptose 1-phosphate adenosyltransferase: rfaE2 (M8231_07265).
(3) D-glycero-beta-D-manno-Heptose 1,7-bisphosphate => D-glycero-beta-D-manno-Heptose 1-phosphate. D-glycero-beta-D-manno-Heptose 1,7-bisphosphate + H2O <=> D-glycero-beta-D-manno-Heptose 1-phosphate + Orthophosphate (R05647, EC 3.1.3.82). Catalysed by D-glycero-D-manno-heptose 1,7-bisphosphate phosphatase: M8231_13645.
(4) D-glycero-beta-D-manno-Heptose 1-phosphate => ADP-D-glycero-beta-D-manno-heptose. ATP + D-glycero-beta-D-manno-Heptose 1-phosphate <=> Diphosphate + ADP-D-glycero-beta-D-manno-heptose (R05644, EC 2.7.7.70). Catalysed by D-beta-D-heptose 7-phosphate kinase / D-beta-D-heptose 1-phosphate adenosyltransferase: rfaE2.
(5) ADP-D-glycero-beta-D-manno-heptose <=> ADP-L-glycero-beta-D-manno-heptose (R05176, EC 5.1.3.20). Catalysed by ADP-L-glycero-D-manno-heptose 6-epimerase: rfaD (M8231_07270).

## CMP-KDO biosynthesis, ribulose-5P => CMP-KDO (module M00063, partly present)
(1) D-Ribulose 5-phosphate => D-Arabinose 5-phosphate. D-Arabinose 5-phosphate <=> D-Ribulose 5-phosphate (R01530, EC 5.3.1.13). Catalysed by arabinose-5-phosphate isomerase: M8231_00800.
(2) D-Arabinose 5-phosphate => 3-Deoxy-D-manno-octulosonate 8-phosphate. 3-Deoxy-D-manno-octulosonate 8-phosphate + Orthophosphate <=> Phosphoenolpyruvate + D-Arabinose 5-phosphate + H2O (R03254, EC 2.5.1.55). Catalysed by 2-dehydro-3-deoxyphosphooctonate aldolase (KDO 8-P synthase): kdsA (M8231_07260).
(3) 3-Deoxy-D-manno-octulosonate 8-phosphate => 3-Deoxy-D-manno-octulosonate. Reaction R03350. No gene is listed for this step.
(4) 3-Deoxy-D-manno-octulosonate => CMP-3-deoxy-D-manno-octulosonate. CTP + 3-Deoxy-D-manno-octulosonate <=> Diphosphate + CMP-3-deoxy-D-manno-octulosonate (R03351, EC 2.7.7.38). Catalysed by 3-deoxy-manno-octulosonate cytidylyltransferase (CMP-KDO synthetase): M8231_11620.

## UDP-MurNAc biosynthesis, anhMurNAc => UDP-MurNAc (module M00996, partly present)
(1) 1,6-Anhydro-N-acetyl-beta-muramate => N-Acetylmuramic acid 6-phosphate. Reaction R12755. No gene is listed for this step.
(2) N-Acetylmuramic acid 6-phosphate => N-Acetylmuramate. Reaction R11785. No gene is listed for this step.
(3) N-Acetylmuramate => N-Acetylmuramic acid alpha-1-phosphate. N-Acetylmuramate + ATP <=> N-Acetylmuramic acid alpha-1-phosphate + ADP (R11024, EC 2.7.1.221). Catalysed by N-acetylmuramate 1-kinase: M8231_00670.
(4) N-Acetylmuramic acid alpha-1-phosphate => UDP-N-acetylmuramate. N-Acetylmuramic acid alpha-1-phosphate + UTP <=> UDP-N-acetylmuramate + Diphosphate (R11025, EC 2.7.7.99). Catalysed by N-acetyl-alpha-D-muramate 1-phosphate uridylyltransferase: M8231_00665.

## Further reactions
  UDP-2-acetamido-2-deoxy-alpha-D-ribo-hex-3-uluronate => UDP-2-acetamido-3-amino-2,3-dideoxy-alpha-D-glucuronate. UDP-2-acetamido-2-deoxy-alpha-D-ribo-hex-3-uluronate + L-Glutamate <=> UDP-2-acetamido-3-amino-2,3-dideoxy-alpha-D-glucuronate + 2-Oxoglutarate (R10141, EC 2.6.1.98). Catalysed by UDP-2-acetamido-2-deoxy-ribo-hexuluronate aminotransferase: M8231_13635.
  D-Mannose 6-phosphate <=> D-Mannose 1-phosphate (R01818, EC 5.4.2.8). Catalysed by phosphomannomutase / phosphoglucomutase: M8231_12395.
  D-glycero-alpha-D-manno-Heptose 1,7-bisphosphate => D-glycero-alpha-D-manno-Heptose 1-phosphate. D-glycero-alpha-D-manno-Heptose 1,7-bisphosphate + H2O <=> D-glycero-alpha-D-manno-Heptose 1-phosphate + Orthophosphate (R09771, EC 3.1.3.83). Catalysed by D-glycero-D-manno-heptose 1,7-bisphosphate phosphatase: M8231_13645.
  alpha-D-Glucose 6-phosphate <=> D-Fructose 6-phosphate (R13199, EC 5.3.1.9). Catalysed by glucose-6-phosphate isomerase: pgi (M8231_14920).
  UDP-glucose => UDP-6-sulfoquinovose. UDP-glucose + Sulfite <=> UDP-6-sulfoquinovose + H2O (R05775, EC 3.13.1.1). Catalysed by UDP-sulfoquinovose synthase: M8231_16215.
  N-Acetyl-D-glucosamine => N-Acetyl-alpha-D-glucosamine 1-phosphate. N-Acetyl-D-glucosamine + ATP <=> N-Acetyl-alpha-D-glucosamine 1-phosphate + ADP (R08968, EC 2.7.1.162, 2.7.1.-). Catalysed by N-acetylmuramate 1-kinase: M8231_00670.
  D-Fructose => D-Fructose 6-phosphate. ATP + D-Fructose <=> ADP + D-Fructose 6-phosphate (R00760, EC 2.7.1.4). Catalysed by fructokinase: M8231_02775.

## Modules complete in this genome
  UDP-Glc biosynthesis, Glc => UDP-Glc (M00549)
  dTDP-L-Rha biosynthesis, Glc-1P => dTDP-L-Rha (M00793)
  UDP-GlcNAc biosynthesis, prokaryotes, Fru-6P => UDP-GlcNAc (M00909)
  UDP-MurNAc biosynthesis, Fru-6P => UDP-MurNAc (M00995)
  UDP-GlcA/GalA biosynthesis, UDP-Glc => UDP-GlcA => UDP-GalA (M00999)
  UDP-ManNAcA biosynthesis, UDP-GlcNAc => UDP-ManNAcA (M01014)
